One subsystem of Path2Models BMID000000141907, a genome-scale metabolic model of Caldilinea aerophila (strain DSM 14535 / JCM 11387 / NBRC 104270 / STL-6-O1): 29 reactions and 21 genes.
The model assigns no subsystems; reactions are grouped by the KEGG pathway of their KEGG reaction, so a group may be only a fragment of its pathway. Arrows are two-way because the pipeline did not curate directions.

1. L-serine hydro-lyase [adding 1-C-(indol-3-yl)glycerol 3-phosphate; L-tryptophan and glyceraldehyde-3-phosphate-forming], EC 4.2.1.20
   H2O + D-glyceraldehyde 3-phosphate + L-tryptophan zwitterion ⇌ L-serine + (1S,2R)-1-C-(indol-3-yl)glycerol 3-phosphate(2-)  (intracellular)
   Genes: CLDAP_27210 or CLDAP_27220 or CLDAP_39510

2. (1S,2R)-1-C-(indol-3-yl)glycerol 3-phosphate D-glyceraldehyde-3-phosphate-lyase, EC 4.1.2.8, 4.2.1.20
   indole + D-glyceraldehyde 3-phosphate ⇌ (1S,2R)-1-C-(indol-3-yl)glycerol 3-phosphate(2-)  (intracellular)
   Genes: CLDAP_27220

3. 1-(2-Carboxyphenylamino)-1-deoxy-D-ribulose-5-phosphate carboxy-lyase(cyclizing), EC 4.1.1.48
   H(+) + 1-(2-carboxylatophenylamino)-1-deoxy-D-ribulose 5-phosphate(3-) ⇌ CO(2) + H2O + (1S,2R)-1-C-(indol-3-yl)glycerol 3-phosphate(2-)  (intracellular)
   Genes: CLDAP_30920

4. prephenate hydro-lyase (decarboxylating; phenylpyruvate-forming), EC 1.3.1.12, 4.2.1.51, 4.2.1.91
   H(+) + prephenate ⇌ CO(2) + H2O + keto-phenylpyruvate  (intracellular)
   Genes: CLDAP_21770

5. L-arogenate hydro-lyase (decarboxylating; L-phenylalanine-forming), EC 4.2.1.51, 4.2.1.91
   H(+) + L-arogenate(1-) ⇌ CO(2) + H2O + L-phenylalanine  (intracellular)
   Genes: CLDAP_21770

6. Prephenate:NAD+ oxidoreductase(decarboxylating), EC 1.3.1.12, 1.3.1.43, 1.3.1.52
   prephenate + NAD(+) ⇌ NADH(2-) + CO(2) + 3-(4-hydroxyphenyl)pyruvate  (intracellular)
   Genes: CLDAP_21740

7. L-tyrosine:2-oxoglutarate aminotransferase, EC 2.6.1.1, 2.6.1.5, 2.6.1.57, 2.6.1.9
   2-oxoglutarate + L-tyrosine zwitterion ⇌ 3-(4-hydroxyphenyl)pyruvate + L-glutamate  (intracellular)
   Genes: CLDAP_09290 or CLDAP_22110 or CLDAP_36640

8. Prephenate:NADP+ oxidoreductase(decarboxylating), EC 1.3.1.13, 1.3.1.43
   CO(2) + 3-(4-hydroxyphenyl)pyruvate + NADPH ⇌ NADP(+) + prephenate  (intracellular)
   Genes: CLDAP_21740

9. Shikimate:NADP+ 3-oxidoreductase, EC 1.1.1.25, 1.1.1.282
   H(+) + NADPH + 3-Dehydroshikimate ⇌ NADP(+) + shikimate  (intracellular)
   Genes: CLDAP_24210

10. ATP:shikimate 3-phosphotransferase, EC 2.7.1.71
   H(+) + 3-phosphoshikimate + ADP ⇌ ATP + shikimate  (intracellular)
   Genes: CLDAP_07310

11. Shikimate:pyrroloquinoline-quinone 3-oxidoreductase, EC 1.1.5.8, 1.1.99.25
   3-Dehydroshikimate + pyrroloquinoline quinol(3-) ⇌ pyrroloquinoline quinone + shikimate  (intracellular)
   Genes: CLDAP_24210

12. shikimate:NAD+ 3-oxidoreductase, EC 1.1.1.-, 1.1.1.25, 1.1.1.282
   H(+) + NADH(2-) + 3-Dehydroshikimate ⇌ shikimate + NAD(+)  (intracellular)
   Genes: CLDAP_24210

13. L-phenylalanine:NAD+ oxidoreductase (deaminating), EC 1.4.1.20, 1.4.1.9
   H2O + NAD(+) + L-phenylalanine ⇌ H(+) + NADH(2-) + NH4(+) + keto-phenylpyruvate  (intracellular)
   Genes: CLDAP_09290 or CLDAP_22110 or CLDAP_36640

14. chorismate pyruvate-lyase (amino-accepting; anthranilate-forming), EC 4.1.3.27
   H(+) + anthranilate + H2O + pyruvate ⇌ NH4(+) + chorismate(2-)  (intracellular)
   Genes: CLDAP_30860 or CLDAP_30880

15. 5-O-(1-Carboxyvinyl)-3-phosphoshikimate phosphate-lyase (chorismate-forming), EC 4.2.3.5
   chorismate(2-) + phosphate ⇌ 5-O-(1-carboxylatovinyl)-3-phosphonatoshikimate  (intracellular)
   Genes: CLDAP_07330

16. Phosphoenolpyruvate:3-phosphoshikimate 5-O-(1-carboxyvinyl)-transferase, EC 2.5.1.19
   3-phosphoshikimate + phosphoenolpyruvate ⇌ 5-O-(1-carboxylatovinyl)-3-phosphonatoshikimate + phosphate  (intracellular)
   Genes: CLDAP_13030

17. Chorismate pyruvate-lyase (amino-accepting), EC 4.1.3.27
   H(+) + anthranilate + pyruvate + L-glutamate ⇌ chorismate(2-) + L-glutamine zwitterion  (intracellular)
   Genes: CLDAP_30860 or CLDAP_30880

18. Chorismate pyruvatemutase, EC 5.4.99.5
   chorismate(2-) ⇌ prephenate  (intracellular)
   Genes: CLDAP_21780

19. L-Phenylalanine:oxygen oxidoreductase (deaminating), EC 1.4.3.2
   H2O + dioxygen + L-phenylalanine ⇌ NH4(+) + keto-phenylpyruvate + hydrogen peroxide  (intracellular)
   Genes: CLDAP_09290 or CLDAP_22110 or CLDAP_36640

20. L-Tyrosine:oxygen oxidoreductase (deaminating), EC 1.4.3.2
   H(+) + H2O + dioxygen + L-tyrosine zwitterion ⇌ H(+) + NH4(+) + 3-(4-hydroxyphenyl)pyruvate + hydrogen peroxide  (intracellular)
   Genes: CLDAP_09290 or CLDAP_22110 or CLDAP_36640

21. L-tyrosine:pyruvate aminotransferase, EC 2.6.1.58
   pyruvate + L-tyrosine zwitterion ⇌ 3-(4-hydroxyphenyl)pyruvate + L-alanine zwitterion  (intracellular)
   Genes: CLDAP_09290 or CLDAP_22110 or CLDAP_36640

22. L-phenylalanine:pyruvate aminotransferase, EC 2.6.1.58
   pyruvate + L-phenylalanine ⇌ keto-phenylpyruvate + L-alanine zwitterion  (intracellular)
   Genes: CLDAP_09290 or CLDAP_22110 or CLDAP_36640

23. L-Phenylalanine:2-oxoglutarate aminotransferase, EC 2.6.1.1, 2.6.1.24, 2.6.1.42, 2.6.1.5, 2.6.1.57, 2.6.1.58, 2.6.1.60, 2.6.1.7, 2.6.1.9
   2-oxoglutarate + L-phenylalanine ⇌ keto-phenylpyruvate + L-glutamate  (intracellular)
   Genes: CLDAP_22110 or CLDAP_36640 or CLDAP_09290

24. L-serine hydro-lyase (adding indole; L-tryptophan-forming), EC 4.2.1.122, 4.2.1.20
   H2O + L-tryptophan zwitterion ⇌ indole + L-serine  (intracellular)
   Genes: CLDAP_27210 or CLDAP_39510 or CLDAP_27220

25. Phosphoenolpyruvate:D-erythrose-4-phosphate C-(1-carboxyvinyl)transferase (phosphate hydrolysing, 2-carboxy-2-oxoethyl-forming), EC 2.5.1.54, 4.1.2.15
   H2O + D-erythrose 4-phosphate(2-) + phosphoenolpyruvate ⇌ 7-phospho-2-dehydro-3-deoxy-D-arabino-heptonate + phosphate  (intracellular)
   Genes: CLDAP_21750 or CLDAP_21760

26. 2-Dehydro-3-deoxy-D-arabino-heptonate 7-phosphate phosphate-lyase (cyclyzing), EC 4.2.3.4, 4.6.1.3
   (-)-3-dehydroquinate + phosphate ⇌ 7-phospho-2-dehydro-3-deoxy-D-arabino-heptonate  (intracellular)
   Genes: CLDAP_07310

27. N-(5-Phospho-D-ribosyl)anthranilate:pyrophosphate phosphoribosyl-transferase, EC 2.4.2.18
   anthranilate + 5-phosphoribosyl diphosphate ⇌ diphosphate(3-) + N-(5-phosphonato-beta-D-ribosyl)anthranilate  (intracellular)
   Genes: CLDAP_30910

28. N-(5-Phospho-beta-D-ribosyl)anthranilate ketol-isomerase, EC 5.3.1.24
   N-(5-phosphonato-beta-D-ribosyl)anthranilate ⇌ 1-(2-carboxylatophenylamino)-1-deoxy-D-ribulose 5-phosphate(3-)  (intracellular)
   Genes: CLDAP_30950

29. 3-Dehydroquinate hydro-lyase, EC 4.2.1.10
   H2O + 3-Dehydroshikimate ⇌ (-)-3-dehydroquinate  (intracellular)
   Genes: CLDAP_29490

Subsystem: Phenylalanine, tyrosine and tryptophan biosynthesis